One subsystem of TBepi2973_SEED_model (celawson87/reverseEcology), a genome-scale metabolic model of an organism or community that the file does not name: 26 reactions and 23 genes.
The model file names no subsystems; reactions are grouped by the subsystem or pathway that their identifiers have in BiGG, VMH, KEGG or MetaCyc, so a group may be only a fragment of its pathway.

- ATP + dUDP <=> dUTP + ADP in the cytosol_0. ATP:nucleoside-diphosphate phosphatransferase (EC 2.7.4.6), encoded by TBepi2973_CDS_1716.
- dUTP + H2O => PPi + dUMP in the cytosol_0. dUTP nucleotidohydrolase (EC 3.6.1.23), encoded by TBepi2973_CDS_1616.
- Deoxyuridine + ATP <=> dUMP + ADP in the cytosol_0. ATP:deoxyuridine 5'-phosphotransferase (EC 2.7.1.21), encoded by TBepi2973_CDS_1599.
- H2O + dUMP => Deoxyuridine + H+ + Phosphate in the cytosol_0. 5'-nucleotidase (dUMP) (EC 3.1.3.5), encoded by TBepi2973_CDS_1294.
- Deoxyuridine + H+ + Phosphate <=> Uracil + deoxyribose-1-phosphate in the cytosol_0. deoxyuridine:orthophosphate 2-deoxy-D-ribosyltransferase (EC 2.4.2.4), encoded by TBepi2973_CDS_1814.
- Uracil + PRPP => UMP + PPi in the cytosol_0. UMP:pyrophosphate phosphoribosyltransferase (EC 2.4.2.9), encoded by TBepi2973_CDS_2010 and unknown gene.
- Uracil + ribose-5-phosphate => H2O + Pseudouridine 5'-phosphate in the cytosol_0. Uracil hydro-lyase (adding D-ribose 5-phosphate) (EC 4.2.1.70), encoded by (unknown gene and TBepi2973_CDS_1142) or unknown genes and TBepi2973_CDS_1651 and unknown gene and TBepi2973_CDS_2035).
- H+ + Thymidine + Phosphate <=> Thymine + deoxyribose-1-phosphate in the cytosol_0. Thymidine:orthophosphate deoxyribosyltransferase (EC 2.4.2.4), encoded by TBepi2973_CDS_1811.
- Cytosine + H+ + H2O => Uracil + NH3 in the cytosol_0. Cytosine aminohydrolase (EC 3.5.4.1), encoded by TBepi2973_CDS_2011.
- ATP + UDP <=> UTP + ADP in the cytosol_0. ATP:nucleoside-diphosphate phosphatransferase (EC 2.7.4.6), encoded by TBepi2973_CDS_1716.
- ATP + NH3 + UTP <=> 2 H+ + Phosphate + ADP + CTP in the cytosol_0. UTP:ammonia ligase(ADP-forming) (EC 6.3.4.2), encoded by TBepi2973_CDS_2029.
- ATP + CDP <=> ADP + CTP in the cytosol_0. ATP:nucleoside-diphosphate phosphatransferase (EC 2.7.4.6), encoded by TBepi2973_CDS_1716.
- ATP + H2O + UTP + L-Glutamine => 2 H+ + Phosphate + L-Glutamate + ADP + CTP in the cytosol_0. UTP:ammonia ligase(ADP-forming) (EC 6.3.4.2), encoded by TBepi2973_CDS_2029.
- H2O + UppppU => UMP + UTP in the cytosol_0. P1,P4-Bis(5'-nucleosyl)-tetraphosphate nucleotidohydrolase (EC 3.6.1.17), encoded by TBepi2973_CDS_1311.
- ATP + Thymidine <=> dTMP + ADP in the cytosol_0. ATP:thymidine 5'-phosphotransferase (EC 2.7.1.21), encoded by TBepi2973_CDS_1599.
- ATP + dTMP <=> dTDP + ADP in the cytosol_0. ATP:dTMP phosphotransferase (EC 2.7.4.9), encoded by TBepi2973_CDS_1898 or TBepi2973_CDS_1658.
- ATP + dTDP <=> TTP + ADP in the cytosol_0. ATP:nucleoside-diphosphate phosphatransferase (EC 2.7.4.6), encoded by TBepi2973_CDS_1716.
- ATP + dCDP <=> dCTP + ADP in the cytosol_0. ATP:nucleoside-diphosphate phosphatransferase (EC 2.7.4.6), encoded by TBepi2973_CDS_1716.
- Cytidine + H+ + H2O => Uridine + NH3 in the cytosol_0. Cytidine aminohydrolase (EC 3.5.4.5), encoded by TBepi2973_CDS_1810.
- S-Dihydroorotate + O2 => Orotate + H2O2 in the cytosol_0. (S)-Dihydroorotate:oxygen oxidoreductase (EC 1.3.99.11), encoded by unknown gene and (TBepi2973_CDS_1953 or TBepi2973_CDS_1681).
- Orotate + PRPP => PPi + Orotidylic acid in the cytosol_0. Orotidine-5'-phosphate:pyrophosphate phosphoribosyltransferase (EC 2.4.2.10), encoded by TBepi2973_CDS_1472.
- H+ + Orotidylic acid => UMP + CO2 in the cytosol_0. Orotidine-5'-phosphate carboxy-lyase (EC 4.1.1.23), encoded by TBepi2973_CDS_1682.
- H+ + 5-Methylcytosine + H2O => Thymine + NH3 in the cytosol_0. 5-Methylcytosine aminohydrolase (EC 3.5.4.1), encoded by TBepi2973_CDS_2011.
- H+ + H2O + Deoxycytidine => Deoxyuridine + NH3 in the cytosol_0. Deoxycytidine aminohydrolase (EC 3.5.4.5), encoded by TBepi2973_CDS_1810.
- 2 ATP + H2O + L-Glutamine + H2CO3 => H+ + Phosphate + Carbamoylphosphate + L-Glutamate + 2 ADP in the cytosol_0. Carbon-dioxide:L-glutamine amido-ligase (ADP-forming, (EC 6.3.5.5), encoded by TBepi2973_CDS_1679 and TBepi2973_CDS_1680.
- trdox + H+ + NADPH <=> NADP + trdrd in the cytosol_0. TRDR (EC 1.8.1.9), encoded by TBepi2973_CDS_2062.

Subsystem: Pyrimidine metabolism